Cardiolipin Biosynthesis CL(i-12:0/i-18:0/a-15:0/i-18:0)[rac] (SMP0523060)

Organism: Mus musculus
Category: Metabolite Pathway / Metabolic

Description:
Cardiolipin (CL) is an important component of the inner mitochondrial membrane where it constitutes about 20% of the total lipid composition. It is essential for the optimal function of numerous enzymes that are involved in mitochondrial energy metabolism (Wikipedia). Cardiolipin biosynthesis occurs mainly in the mitochondria, but there also exists an alternative synthesis route for CDP-diacylglycerol that takes place in the endoplasmic reticulum. This second route may supplement this pathway. All membrane-localized enzymes are coloured dark green in the image. First, dihydroxyacetone phosphate (or glycerone phosphate) from glycolysis is used by the cytosolic enzyme glycerol-3-phosphate dehydrogenase [NAD(+)] to synthesize sn-glycerol 3-phosphate. Second, the mitochondrial outer membrane enzyme glycerol-3-phosphate acyltransferase esterifies an acyl-group to the sn-1 position of sn-glycerol 3-phosphate to form 1-acyl-sn-glycerol 3-phosphate (lysophosphatidic acid or LPA). Third, the enzyme 1-acyl-sn-glycerol-3-phosphate acyltransferase converts LPA into phosphatidic acid (PA or 1,2-diacyl-sn-glycerol 3-phosphate) by esterifying an acyl-group to the sn-2 position of the glycerol backbone. PA is then transferred to the inner mitochondrial membrane to continue cardiolipin synthesis. Fourth, magnesium-dependent phosphatidate cytidylyltransferase catalyzes the conversion of PA into CDP-diacylglycerol. Fifth, CDP-diacylglycerol--glycerol-3-phosphate 3-phosphatidyltransferase synthesizes phosphatidylglycerophosphate (PGP). Sixth, phosphatidylglycerophosphatase and protein-tyrosine phosphatase dephosphorylates PGP to form phosphatidylglycerol (PG). Last, cardiolipin synthase catalyzes the synthesis of cardiolipin by transferring a phosphatidyl group from a second CDP-diacylglycerol to PG. It requires a divalent metal cation cofactor.

References:
PMID 3027100, PMID 3755721, PMID 3015943, PMID 1721057, PMID 16682971, PMID 16141072